Urea cycle in Bacillus cereus BAG2X1 3
Subsystem of AGORA2 Bacillus cereus BAG2X1 3, a genome-scale metabolic model of Bacillus cereus BAG2X1 3, version 2.01. It holds 10 reactions and 17 genes.

1. N-acetylglutamate synthase (ACGS), EC 2.3.1.1
   Acetyl-CoA + L-glutamate → N-acetyl-L-glutamate(2-) + CoA + H+  (cytosol)
   Genes: 1053181.3.1135_19_1.peg or 1053181.3.1135_19_1.peg

2. Acetylornithine deacetylase, reversible (ACODAr), EC 3.5.1.14, 3.5.1.16
   N(2)-acetyl-L-ornithine + H2O ⇌ Acetate + Ornithine  (cytosol)
   Genes: 1053181.3.1137_8.peg or 1053181.3.3851_14.peg or 1053181.3.4375_14.peg

3. Glycine Amidinotransferase, Cytosolic (GLYAMDTRc), EC 2.1.4.1
   L-arginine + Glycine ⇌ guanidinoacetic acid + Ornithine  (cytosol)
   Genes: ICY_RS20030

4. ornithine carbamoyltransferase (OCBT), EC 2.1.3.3
   Carbamoyl phosphate + Ornithine ⇌ L-citrulline + H+ + phosphate  (cytosol)
   Genes: 1053181.3.1138_21.peg or 1053181.3.4324_21.peg

5. Ornithine Decarboxylase (ORNDC), EC 4.1.1.17
   H+ + Ornithine → CO2 + Putrescine  (cytosol)
   Genes: ICY_RS16455 or WP_000280680.1

6. Spermidine Synthase (SPMS), EC 2.5.1.16
   S-Adenosylmethioninamine + Putrescine → 5-Methylthioadenosine + H+ + Spermidine  (cytosol)
   Genes: ICY_RS25550 or WP_000424696.1 or WP_001123943.1 or ICY_RS00760

7. N-acetyl-g-glutamyl-phosphate reductase (AGPR), EC 1.2.1.38
   2-acetamido-5-oxopentanoate + NADP+ + phosphate ⇌ N-acetyl-L-gamma-glutamyl phosphate(3-) + H+ + NADPH  (cytosol)
   Genes: 1053181.3.1136_5.peg

8. Arginase (ARGN), EC 3.5.3.1
   L-arginine + H2O → Ornithine + Urea  (cytosol)
   Genes: WP_000711587.1 or ICY_RS22455

9. L-Glutamate 5-Semialdehyde Dehydratase (Spontaneous) (G5SADs)
   L-Glutamate 5-semialdehyde → 1-Pyrroline-5-carboxylate + H2O + H+  (cytosol)

10. L-Glutamine:Pyruvate Aminotransferase (r0156), EC 2.6.1.15
   L-glutamine + Pyruvate → 2-oxoglutaramate + L-alanine  (cytosol)
   Genes: WP_000910587.1